LOS core oligosaccharide biosynthesis in Paramagnetospirillum magneticum
Subsystem of Magnetospirillum magneticum AMB-1 SEED model (ModelSEED/ProjectNotebooks), a genome-scale metabolic model of Paramagnetospirillum magneticum. It holds 5 reactions and 5 genes.

- Sedoheptulose7-phosphate <-> D-Glycero-D-manno-heptose7-phosphate in the cytosol. sedoheptulose 7-phosphate isomerase (EC 5.-.-.-), encoded by (peg.101) or (peg.33).
- ATP + D-Glycero-D-manno-heptose7-phosphate <-> ADP + D-Glycero-D-manno-heptose1-7-bisphosphate in the cytosol. D-glycero-D-manno-heptose 7-phosphate kinase (EC 2.7.-.-), encoded by peg.732.
- H2O + D-Glycero-D-manno-heptose1-7-bisphosphate -> Phosphate + H+ + D-Glycero-D-manno-heptose1-phosphate in the cytosol. D-glycero-D-manno-heptose 1,7-bisphosphate phosphatase (EC 3.1.-.-), encoded by peg.143.
- ATP + D-Glycero-D-manno-heptose1-phosphate <-> PPi + ADP-D-glycero-D-manno-heptose in the cytosol. D-glycero-D-manno-hepose 1-phosphate adenyltransferase (EC 2.7.-.-), encoded by peg.732.
- ADP-D-glycero-D-manno-heptose <-> ADP-L-glycero-D-manno-heptose in the cytosol. ADP-D-glycero-D-manno-heptose 6-epimerase (EC 5.1.3.20), encoded by peg.563.

Genes: peg.143, peg.732, peg.563, peg.101, peg.33